Biotin metabolism in an organism or community that the file does not name
Subsystem of Tepidimicrobiaceae_MAG_12_testmultiplegenomes (TheMEMOLab/SalmonMicrobialGenomeAtlas_SMGA), a genome-scale metabolic model of an organism or community that the file does not name. It holds 3 reactions and 1 gene.

- Biotinyl-5-AMP + Diphosphate => ATP + Biotin + proton in the cytosol. biotin-[acetyl-CoA-carboxylase] ligase, irreversible, encoded by Tepidimicrobiaceae_MAG_12__testmultiplegenomes.RAST.CDS.39.
- Apocarboxylase (Lys residue) + Biotinyl-5-AMP => AMP + Holocarboxylase (biotin covalent bound to Lys residue of apoC) + proton in the cytosol. Holocarboxylase Synthestase (Biotin Protein Ligase), encoded by Tepidimicrobiaceae_MAG_12__testmultiplegenomes.RAST.CDS.39.
- Holocarboxylase (biotin covalent bound to Lys residue of apoC) + ATP + Bicarbonate => ADP + Carboxybiotin-carboxyl-carrier protein + proton + hydrogenphosphate in the cytosol. biotin-carboxyl-carrier-protein:carbon-dioxide ligase (ADP-forming), encoded by Tepidimicrobiaceae_MAG_12__testmultiplegenomes.RAST.CDS.39.